Kiwi (AsaLap/PlantGEMs): Inositol phosphate metabolism
Organism: an organism or community that the file does not name
11 reactions and 30 genes.

1. inositol-3-phosphate synthase isozyme 2 / myo-inositol-1-phosphate synthase 2 / MI-1-P synthase 2 / IPS 2, EC 5.5.1.4
   Inositol 1-phosphate <=> D-Glucose 6-phosphate  (cytosol)
   Genes: PSS36707 or PSS21515 or PSS21515 or PSS36707 or PSS36707 or PSS21515

2. phosphatidylinositol 3-kinase (PI3K), EC 2.7.1.137
   ATP_c + 1-Phosphatidyl-D-myo-inositol => 1-Phosphatidyl-1D-myo-inositol 3-phosphate + ADP_c  (cytosol)
   Genes: PSS26868 or PSS28620 or PSS28620

3. ATPI4K ALPHA (Arabidopsis thaliana phosphatidylinositol 4-kinase alpha); inositol or phosphatidylinositol kinase, EC 2.7.1.67
   ATP_c + 1-Phosphatidyl-D-myo-inositol => ADP_c + 1-Phosphatidyl-1D-myo-inositol 4-phosphate  (cytosol)
   Genes: PSS29414

4. phosphatidylinositol-4-phosphate 5-kinase family protein, EC 2.7.1.68
   1-Phosphatidyl-1D-myo-inositol 4-phosphate + ATP_c => 1-Phosphatidyl-D-myo-inositol 4,5-bisphosphate + ADP_c  (cytosol)
   Genes: PSS29162 or PSS02866 or PSS00398 or PSS31782 or PSS19438 or PSS17543 or PSS15729 or PSS24315 or PSS29162 or PSS02866 or PSR91085 or PSR88177 or PSS00398 or PSS31782 or PSS19438 or PSS17543 or PSS15729 or PSS24315 or PSS00398 or PSS19438 or PSS31782 or PSS17543 or PSS09927 or PSS15729 or PSS15729 or PSS09927 or PSS24315 or PSS00398 or PSS31782 or PSS19438 or PSS17543 or PSS09927 or PSS24315 or PSS15729 or PSS19438 or PSS17543 or PSS04618 or PSS32869 or PSS15729 or PSS09927 or PSS24315 or PSS00398 or PSS31782 or PSS19438 or PSS17543 or PSS31857

5. inositol-1(or 4)-monophosphatase, putative / inositol monophosphatase, putative / IMPase, putative, EC 3.1.3.25
   Inositol 1-phosphate + H2O_c <=> myo-Inositol + Orthophosphate_c  (cytosol)
   Genes: PSS04665 or PSR98403

6. MIOX1 (MYO-INISITOL OXYGENASE), oxidoreductase, EC 1.13.99.1
   myo-Inositol + Oxygen_c => D-Glucuronate + H2O_c  (cytosol)
   Genes: PSS18033 or PSR96892 or PSS07380 or PSR91764 or PSS20810 or PSS18033 or PSR96892 or PSS07380 or PSR91764 or PSS20810 or PSS18033 or PSS07380 or PSR96892 or PSR91764 or PSS20810 or PSS18033 or PSS07380 or PSR96892 or PSS20810

7. inositol-1(or 4)-monophosphatase, putative / inositol monophosphatase, putative / IMPase, putative, EC 3.1.3.25
   myo-Inositol 4-phosphate + H2O_c => myo-Inositol + Orthophosphate_c  (cytosol)
   Genes: PSS04665 or PSR98403

8. inositol-1(or 4)-monophosphatase, putative / inositol monophosphatase, putative / IMPase, putative, EC 3.1.3.25
   1D-myo-Inositol 3-phosphate + H2O_c => myo-Inositol + Orthophosphate_c  (cytosol)
   Genes: PSS04665 or PSR98403

9. 3(2),5-bisphosphate nucleotidase, EC 3.1.3.57
   1D-myo-Inositol 1,4-bisphosphate + H2O_c => myo-Inositol 4-phosphate + Orthophosphate_c  (cytosol)
   Genes: PSS21552 or PSS09843

10. 3(2),5-bisphosphate nucleotidase, EC 3.1.3.57
   1D-myo-Inositol 1,3,4-trisphosphate + H2O_c => D-myo-Inositol 3,4-bisphosphate + Orthophosphate_c  (cytosol)
   Genes: PSS21552 or PSS09843

11. expressed protein, EC 3.1.3.67
   Phosphatidylinositol-3,4,5-trisphosphate + H2O_c => 1-Phosphatidyl-D-myo-inositol 4,5-bisphosphate + Orthophosphate_c  (cytosol)
   Genes: PSS29316 or PSS30730 or PSS30730 or PSS29316

Genes: PSS36707, PSS21515, PSS04665, PSR98403, PSS26868, PSS28620, PSS21552, PSS09843, PSS29162, PSS02866, PSS00398, PSS31782, PSS19438, PSS17543, PSS15729, PSS24315, PSR91085, PSR88177, PSS09927, PSS04618, PSS32869, PSS31857, PSS29316, PSS30730, PSS29414, PSS18033, PSR96892, PSS07380, PSR91764, PSS20810